Cardiolipin Biosynthesis CL(a-13:0/18:2(9Z,11Z)/i-18:0/i-12:0) (SMP0043543, PW044447)

Organism: Homo sapiens
Category: Disease

Steps
1. NADH + Dihydroxyacetone phosphate + Hydrogen Ion => NAD + Glycerol 3-phosphate; catalysed by Glycerol-3-phosphate dehydrogenase [NAD(+)], cytoplasmic (GPD1)
2. Anteisotridecanoyl-CoA + Glycerol 3-phosphate => Coenzyme A + LPA(a-13:0/0:0); catalysed by Glycerol-3-phosphate acyltransferase 1, mitochondrial (GPAM)
3. LPA(a-13:0/0:0) + (9Z,11Z)-Octadecadienoyl-CoA => Coenzyme A + PA(a-13:0/18:2(9Z,11Z)); catalysed by 1-acyl-sn-glycerol-3-phosphate acyltransferase epsilon (AGPAT5)
4. Cytidine triphosphate + PA(a-13:0/18:2(9Z,11Z)) => CDP-DG(a-13:0/18:2(9Z,11Z)) + Pyrophosphate; catalysed by Phosphatidate cytidylyltransferase 2 (CDS2); EC 2.7.7.41
5. CDP-DG(a-13:0/18:2(9Z,11Z)) + Glycerol 3-phosphate => Cytidine monophosphate + PGP(a-13:0/18:2(9Z,11Z)); catalysed by CDP-diacylglycerol--glycerol-3-phosphate 3-phosphatidyltransferase, mitochondrial (PGS1); EC 2.7.8.5
6. Water + PGP(a-13:0/18:2(9Z,11Z)) => PG(a-13:0/18:2(9Z,11Z)) + Phosphate; catalysed by Phosphatidylglycerophosphatase and protein-tyrosine phosphatase 1 (PTPMT1)
7. PG(a-13:0/18:2(9Z,11Z)) + CDP-DG(i-18:0/i-12:0) => Cytidine monophosphate + CL(a-13:0/18:2(9Z,11Z)/i-18:0/i-12:0); catalysed by Cardiolipin synthase (CRLS1)

Linked pathways
Glycolysis via Dihydroxyacetone phosphate

Proteins
Phosphatidate cytidylyltransferase 2 (CDS2, O95674); Cardiolipin synthase (CRLS1, Q9UJA2); CDP-diacylglycerol--glycerol-3-phosphate 3-phosphatidyltransferase, mitochondrial (PGS1, Q32NB8); Glycerol-3-phosphate acyltransferase 1, mitochondrial (GPAM, Q9HCL2); Glycerol-3-phosphate dehydrogenase [NAD(+)], cytoplasmic (GPD1, P21695); Phosphatidylglycerophosphatase and protein-tyrosine phosphatase 1 (PTPMT1, Q8WUK0); 1-acyl-sn-glycerol-3-phosphate acyltransferase epsilon (AGPAT5, Q9NUQ2)

Metabolites
(9Z,11Z)-Octadecadienoyl-CoA; Anteisotridecanoyl-CoA; CDP-DG(a-13:0/18:2(9Z,11Z)); CDP-DG(i-18:0/i-12:0); CL(a-13:0/18:2(9Z,11Z)/i-18:0/i-12:0); Coenzyme A; Cytidine monophosphate; Cytidine triphosphate; Dihydroxyacetone phosphate; Glycerol 3-phosphate; Hydrogen Ion; LPA(a-13:0/0:0); NAD; NADH; PA(a-13:0/18:2(9Z,11Z)); PG(a-13:0/18:2(9Z,11Z)); PGP(a-13:0/18:2(9Z,11Z)); Phosphate; Pyrophosphate; Water

Description
Cardiolipin (CL) is an important component of the inner mitochondrial membrane where it constitutes about 20% of the total lipid composition. It is essential for the optimal function of numerous enzymes that are involved in mitochondrial energy metabolism. (Wikipedia) Cardiolipin biosynthesis occurs mainly in the mitochondria, but there also exists an alternative synthesis route for CDP-diacylglycerol that takes place in the endoplasmic reticulum. This second route may supplement this pathway. All membrane-localized enzymes are coloured dark green in the image. First, dihydroxyacetone phosphate (or glycerone phosphate) from glycolysis is used by the cytosolic enzyme glycerol-3-phosphate dehydrogenase [NAD(+)] to synthesize sn-glycerol 3-phosphate. Second, the mitochondrial outer membrane enzyme glycerol-3-phosphate acyltransferase esterifies an acyl-group to the sn-1 position of sn-glycerol 3-phosphate to form 1-acyl-sn-glycerol 3-phosphate (lysophosphatidic acid or LPA). Third, the enzyme 1-acyl-sn-glycerol-3-phosphate acyltransferase converts LPA into phosphatidic acid (PA or 1,2-diacyl-sn-glycerol 3-phosphate) by esterifying an acyl-group to the sn-2 position of the glycerol backbone. PA is then transferred to the inner mitochondrial membrane to continue cardiolipin synthesis. Fourth, magnesium-dependent phosphatidate cytidylyltransferase catalyzes the conversion of PA into CDP-diacylglycerol. Fifth, CDP-diacylglycerol--glycerol-3-phosphate 3-phosphatidyltransferase synthesizes phosphatidylglycerophosphate (PGP). Sixth, phosphatidylglycerophosphatase and protein-tyrosine phosphatase dephosphorylates PGP to form phosphatidylglycerol (PG). Last, cardiolipin synthase catalyzes the synthesis of cardiolipin by transferring a phosphatidyl group from a second CDP-diacylglycerol to PG. It requires a divalent metal cation cofactor. Newly synthesized cardiolipins undergo remodeling, a process carried out by the enzyme tafazzin. A mutated tafazzin gene disrupts this post-synthetic remodeling and causes Barth syndrome (BTHS), an X-linked human disease (PMID: 16973164). BTHS patients seem to lack acyl specificity and consequently, many potential cardiolipin species can exist (PMID: 16226238).

References
PMID 16678169, PMID 21173190, PMID 22409430, PMID 18238778, PMID 16460752, PMID 24549054, PMID 7772607, PMID 14702039, PMID 17974005